Fatty acid elongation in Carnobacterium maltaromaticum
Subsystem of Carnobacterium_maltaromaticum_S42_bc37_testmultiplegenomes (TheMEMOLab/SalmonMicrobialGenomeAtlas_SMGA), a genome-scale metabolic model of Carnobacterium maltaromaticum. It holds 6 reactions and 1 gene.
The model file names no subsystems; reactions are grouped by the subsystem or pathway that their identifiers have in BiGG, VMH, KEGG or MetaCyc, so a group may be only a fragment of its pathway.

1. butanoyl CoA acetyl CoA C butanoyltransferase (R_rxn00874), EC 2.3.1.16, 2.3.1.9
   Acetyl-CoA + Butanoyl-CoA ⇌ Coenzyme A + 3-Oxohexanoyl-CoA  (cytosol)
   Genes: Carnobacterium_maltaromaticum_S42_bc37__testmultiplegenomes.RAST.CDS.3686 or Carnobacterium_maltaromaticum_S42_bc37__testmultiplegenomes.RAST.CDS.3686

2. Octanoyl CoA acetyl CoA C acyltransferase (R_rxn02680), EC 2.3.1.16
   Acetyl-CoA + Octanoyl-CoA (n-C8:0CoA) ⇌ Coenzyme A + 3-Oxodecanoyl-CoA  (cytosol)
   Genes: Carnobacterium_maltaromaticum_S42_bc37__testmultiplegenomes.RAST.CDS.3686 or Carnobacterium_maltaromaticum_S42_bc37__testmultiplegenomes.RAST.CDS.3686

3. myristoyl CoA acetylCoA C myristoyltransferase (R_rxn02804), EC 2.3.1.155, 2.3.1.16
   Acetyl-CoA + Tetradecanoyl-CoA (n-C14:0CoA) ⇌ Coenzyme A + 3-Oxohexadecanoyl-CoA  (cytosol)
   Genes: Carnobacterium_maltaromaticum_S42_bc37__testmultiplegenomes.RAST.CDS.3686

4. Decanoyl CoA acetyl CoA C acyltransferase (R_rxn03243), EC 2.3.1.16
   Acetyl-CoA + Decanoyl-CoA (n-C10:0CoA) ⇌ Coenzyme A + 3-Oxododecanoyl-CoA  (cytosol)
   Genes: Carnobacterium_maltaromaticum_S42_bc37__testmultiplegenomes.RAST.CDS.3686 or Carnobacterium_maltaromaticum_S42_bc37__testmultiplegenomes.RAST.CDS.3686

5. Hexanoyl CoA acetyl CoA C acyltransferase (R_rxn03248), EC 2.3.1.16
   Acetyl-CoA + Hexanoyl-CoA (n-C6:0CoA) ⇌ Coenzyme A + 3-Oxooctanoyl-CoA  (cytosol)
   Genes: Carnobacterium_maltaromaticum_S42_bc37__testmultiplegenomes.RAST.CDS.3686

6. Lauroyl CoA acetyl CoA C acyltransferase (R_rxn06510), EC 2.3.1.16
   Acetyl-CoA + Dodecanoyl-CoA (n-C12:0CoA) ⇌ Coenzyme A + 3-Oxotetradecanoyl-CoA  (cytosol)
   Genes: Carnobacterium_maltaromaticum_S42_bc37__testmultiplegenomes.RAST.CDS.3686 or Carnobacterium_maltaromaticum_S42_bc37__testmultiplegenomes.RAST.CDS.3686